# Thiamine metabolism - Buchnera aphidicola Bp (Baizongia pistaciae)
KEGG pathway bab00730
Organism: Buchnera aphidicola Bp (Baizongia pistaciae) (Prokaryotes > Bacteria > Enterobacteria > Buchnera)
Derived from the reference map by orthology, which does not show that the pathway is active here.
Class: Metabolism > Metabolism of cofactors and vitamins

[Reactions]
* Thiamin diphosphate => Thiamin triphosphate. Thiamin diphosphate + ADP <=> Thiamin triphosphate + AMP (R11319, EC 2.7.4.3). Catalysed by adenylate kinase: adk (bbp_428).
* [Enzyme]-cysteine + L-Cysteine => [Enzyme]-S-sulfanylcysteine. [Enzyme]-cysteine + L-Cysteine <=> [Enzyme]-S-sulfanylcysteine + L-Alanine (R07460, EC 2.8.1.7). Catalysed by cysteine desulfurase: nifS (bbp_544).
